One subsystem of 699034.5 (emmamglass/PATHGENN), a genome-scale metabolic model of Clostridioides difficile BI1: 8 reactions and 10 genes.
The model file names no subsystems; reactions are grouped by the subsystem or pathway that their identifiers have in BiGG, VMH, KEGG or MetaCyc, so a group may be only a fragment of its pathway.
Identifiers like cdf:CD630_15340 are KEGG genes, often of other species, which seem to stand in for this genome's matching genes.

- R-S-Glutathione + H2O ⇌ R-S-Cysteinylglycine + L-Glutamate in the cytosol. (5-Glutamyl)-peptide:amino-acid 5-glutamyltransferase (EC 2.3.2.2), encoded by cdf:CD630_15340 or hpaz:K756_11830.
- H2O + GSH ⇌ L-Glutamate + Cys-Gly in the cytosol. Glutathione Gamma-Glutamylaminopeptidase (EC 2.3.2.2, 3.4.19.13), encoded by cdf:CD630_15340 or hpaz:K756_11830.
- L-Amino acid + GSH ⇌ (5-L-Glutamyl)-L-amino acid + Cys-Gly in the cytosol. Glutathione:L-Amino-Acid 5-Glutamyltransferase (EC 2.3.2.2), encoded by cdf:CD630_15340 or hpaz:K756_11830.
- H2O + Cys-Gly ⇌ Glycine + L-Cysteine in the cytosol. L-cysteinylglycine dipeptidase (EC 3.4.11.1, 3.4.11.2, 3.4.11.23), encoded by fla:SY85_08705 or cdf:CD630_07080 or cdc:CD196_1162 or cdf:CD630_13000 or ise:JBKA6_1364.
- H2O + R-S-Cysteinylglycine ⇌ R-S-Alanine + Glycine in the cytosol. Cytosol Aminopeptidase (EC 3.4.11.1, 3.4.11.2, 3.4.11.23), encoded by fla:SY85_08705 or cdf:CD630_07080 or cdc:CD196_1162 or cdf:CD630_13000 or ise:JBKA6_1364.
- Cadaverine + S-Adenosylmethioninamine ⇌ Aminopropylcadaverine + H+ + 5-Methylthioadenosine in the cytosol. S-adenosylmethioninamine:cadaverine 3-aminopropyltransferase (EC 2.5.1.16), encoded by cdf:CD630_08900.
- Oxidized glutathione + NADPH + H+ ⇌ NADP + 2 GSH in the cytosol. Glutathione Reductase (Nadph) (EC 1.6.4.2, 1.8.1.7), encoded by llm:llmg_2331.
- H2O2 + 2 GSH → 2 H2O + Oxidized glutathione in the cytosol. GLUTATHIONE PEROXIDASE 6 (EC 1.11.1.9), encoded by hyh:D3Y59_01250.

Subsystem: Glutathione metabolism